Serinicoccus-marinus (paromita98/RECONSTRUCTION-OF-GENOME-SCALE-METABOLIC-MODEL): erythro-tetrahydrobiopterin biosynthesis I
Organism: Serinicoccus marinus
5 reactions and 1 gene.

1. GTP 7,8-8,9-dihydrolase (rxn00299_c0), EC 3.5.4.16
   H2O + GTP => 2 H+ + Formate + 7,8-Dihydroneopterin 3'-triphosphate  (cytosol)
   Genes: NZ_CP043808_1_421067_421621
   KEGG R00424; MetaNetX MNXR100453

2. formamidopyrimidine nucleoside triphosphate amidohydrolase (rxn03419_c0), EC 3.5.4.16
   H2O + Formamidopyrimidine nucleoside triphosphate <=> H+ + Formate + 2,5-Diaminopyrimidine nucleoside triphosphate  (cytosol)
   Genes: NZ_CP043808_1_421067_421621
   MetaNetX MNXR105382

3. 2,5-Diaminopyrimidine nucleoside triphosphate mutase (rxn03421_c0), EC 3.5.4.16
   2,5-Diaminopyrimidine nucleoside triphosphate <=> 2,5-Diamino-6-(5'-triphosphoryl-3',4'-trihydroxy-2'-oxopentyl)- amino-4-oxopyrimidine  (cytosol)
   Genes: NZ_CP043808_1_421067_421621
   KEGG R05048; MetaNetX MNXR105383

4. 2-Amino-4-hydroxy-6-(erythro-1,2,3-trihydroxypropyl) dihydropteridine triphosphate hydrolase (rxn03174_c0), EC 3.5.4.16
   2,5-Diamino-6-(5'-triphosphoryl-3',4'-trihydroxy-2'-oxopentyl)- amino-4-oxopyrimidine => H2O + 7,8-Dihydroneopterin 3'-triphosphate  (cytosol)
   Genes: NZ_CP043808_1_421067_421621
   KEGG R04639; MetaNetX MNXR105370

5. GTP 8,9-hydrolase (rxn00302_c0), EC 3.5.4.16
   H2O + GTP => H+ + Formamidopyrimidine nucleoside triphosphate  (cytosol)
   Genes: NZ_CP043808_1_421067_421621
   MetaNetX MNXR105308